L-tyrosine degradation III in an organism or community that the file does not name
Subsystem of miBC2022_Adlercreutzia_aquisgranensis_DSM108611-draft (thh32/MiMiC2), a genome-scale metabolic model of an organism or community that the file does not name. It holds 3 reactions and 3 genes.

- 2-Oxoglutarate + L-Tryptophan <=> L-Glutamate + Indolepyruvate in the cytosol. L-Tryptophan:2-oxoglutarate aminotransferase (EC 2.6.1.1, 2.6.1.57, 2.6.1.27), encoded by NODE_16_length_40998_cov_389.572420_36765_35539 or NODE_3_length_224018_cov_390.624977_32898_34043. KEGG R00684; MetaNetX MNXR104947.
- 2-Oxoglutarate + L-Phenylalanine <=> L-Glutamate + Phenylpyruvate in the cytosol. L-Phenylalanine:2-oxoglutarate aminotransferase (EC 2.6.1.1, 2.6.1.57, 2.6.1.27), encoded by NODE_16_length_40998_cov_389.572420_36765_35539 or NODE_16_length_40998_cov_389.572420_18137_17175 or NODE_3_length_224018_cov_390.624977_32898_34043. MetaNetX MNXR102631.
- 2-Oxoglutarate + 5-Hydroxy-L-tryptophan <=> L-Glutamate + 5-Hydroxyindolepyruvate in the cytosol. 5-Hydroxy-L-tryptophan:2-oxoglutarate aminotransferase (EC 2.6.1.1, 2.6.1.57, 2.6.1.27), encoded by NODE_16_length_40998_cov_389.572420_36765_35539 or NODE_3_length_224018_cov_390.624977_32898_34043. MetaNetX MNXR107675.